Transport in Saccharomyces cerevisiae S288C (part 1 of 6)
Subsystem of yeast_7_00_cobra_with_groups (cnapy-org/metabolic-pathway-maps), a genome-scale metabolic model of Saccharomyces cerevisiae S288C. It holds 1067 reactions and 158 genes.
The model file names no subsystems; reactions are grouped by the subsystem or pathway that their identifiers have in BiGG, VMH, KEGG or MetaCyc, so a group may be only a fragment of its pathway.

reaction | equation | compartment | EC | gene rule | PMID
D-arabinose transport | D-arabinose [extracellular] <-> D-arabinose [cytoplasm] | several | - | - | -
complex sphingolipid transport | complex sphingolipid [Golgi] <-> complex sphingolipid [cytoplasm] | several | - | - | -
D-erythrose 4-phosphate transport | D-erythrose 4-phosphate [cytoplasm] <-> D-erythrose 4-phosphate [mitochondrion] | several | - | - | -
nicotinamide diffusion | nicotinamide [cytoplasm] <-> nicotinamide [nucleus] | several | - | - | -
NADPH transport | NADPH [cytoplasm] <-> NADPH [endoplasmic reticulum] | several | - | - | -
NADP(+) transport | NADP(+) [cytoplasm] <-> NADP(+) [endoplasmic reticulum] | several | - | - | -
TAG (1-16:0, 2-18:1, 3-16:0) transport, ER membrane-lipid particle | triglyceride (1-16:0, 2-18:1, 3-16:0) [endoplasmic reticulum membrane] <-> triglyceride (1-16:0, 2-18:1, 3-16:0) [lipid particle] | several | - | - | -
TAG (1-18:1, 2-16:1, 3-18:1) transport, ER membrane-lipid particle | triglyceride (1-18:1, 2-16:1, 3-18:1) [endoplasmic reticulum membrane] <-> triglyceride (1-18:1, 2-16:1, 3-18:1) [lipid particle] | several | - | - | -
TAG (1-16:0, 2-18:1, 3-18:0) transport, ER membrane-lipid particle | triglyceride (1-16:0, 2-18:1, 3-18:0) [endoplasmic reticulum membrane] <-> triglyceride (1-16:0, 2-18:1, 3-18:0) [lipid particle] | several | - | - | -
TAG (1-16:0, 2-18:1, 3-16:1) transport, ER membrane-lipid particle | triglyceride (1-16:0, 2-18:1, 3-16:1) [endoplasmic reticulum membrane] <-> triglyceride (1-16:0, 2-18:1, 3-16:1) [lipid particle] | several | - | - | -
TAG (1-16:1, 2-18:1, 3-16:0) transport, ER membrane-lipid particle | triglyceride (1-16:1, 2-18:1, 3-16:0) [endoplasmic reticulum membrane] <-> triglyceride (1-16:1, 2-18:1, 3-16:0) [lipid particle] | several | - | - | -
TAG (1-16:0, 2-18:1, 3-18:1) transport, ER membrane-lipid particle | triglyceride (1-16:0, 2-18:1, 3-18:1) [endoplasmic reticulum membrane] <-> triglyceride (1-16:0, 2-18:1, 3-18:1) [lipid particle] | several | - | - | -
TAG (1-16:1, 2-18:1, 3-18:0) transport, ER membrane-lipid particle | triglyceride (1-16:1, 2-18:1, 3-18:0) [endoplasmic reticulum membrane] <-> triglyceride (1-16:1, 2-18:1, 3-18:0) [lipid particle] | several | - | - | -
TAG (1-16:1, 2-18:1, 3-16:1) transport, ER membrane-lipid particle | triglyceride (1-16:1, 2-18:1, 3-16:1) [endoplasmic reticulum membrane] <-> triglyceride (1-16:1, 2-18:1, 3-16:1) [lipid particle] | several | - | - | -
TAG (1-18:0, 2-18:1, 3-16:0) transport, ER membrane-lipid particle | triglyceride (1-18:0, 2-18:1, 3-16:0) [endoplasmic reticulum membrane] <-> triglyceride (1-18:0, 2-18:1, 3-16:0) [lipid particle] | several | - | - | -
TAG (1-16:1, 2-18:1, 3-18:1) transport, ER membrane-lipid particle | triglyceride (1-16:1, 2-18:1, 3-18:1) [endoplasmic reticulum membrane] <-> triglyceride (1-16:1, 2-18:1, 3-18:1) [lipid particle] | several | - | - | -
1D-myo-inositol 1-phosphate transport | 1D-myo-inositol 1-phosphate [endoplasmic reticulum] <-> 1D-myo-inositol 1-phosphate [cytoplasm] | several | - | - | -
1D-myo-inositol 1,3,4,5,6-pentakisphosphate diffusion | myo-inositol 1,3,4,5,6-pentakisphosphate [cytoplasm] <-> myo-inositol 1,3,4,5,6-pentakisphosphate [nucleus] | several | - | - | -
2-dehydro-3-deoxy-D-arabino-heptonate7-phohsphate transport | 7-phospho-2-dehydro-3-deoxy-D-arabino-heptonic acid [cytoplasm] <-> 7-phospho-2-dehydro-3-deoxy-D-arabino-heptonic acid [mitochondrion] | several | - | - | -
2-dehydropantoate transport | 2-dehydropantoate [cytoplasm] <-> 2-dehydropantoate [mitochondrion] | several | - | - | -
NADPH transport, cytoplasm-ER membrane | NADPH [cytoplasm] <-> NADPH [endoplasmic reticulum membrane] | several | - | - | -
coenzyme A transport, cytoplasm-ER membrane | coenzyme A [cytoplasm] <-> coenzyme A [endoplasmic reticulum membrane] | several | - | - | -
quinolinate transport | quinolinate [cytoplasm] <-> quinolinate [mitochondrion] | several | - | - | -
reduced thioredoxin transport | TRX1 [cytoplasm] <-> TRX1 [peroxisome] | several | - | - | -
H+ transport, cytoplasm-ER membrane | H+ [cytoplasm] <-> H+ [endoplasmic reticulum membrane] | several | - | - | -
CO2 transport, cytoplasm-ER membrane | carbon dioxide [cytoplasm] <-> carbon dioxide [endoplasmic reticulum membrane] | several | - | - | -
H2O transport, cytoplasm-ER membrane | H2O [cytoplasm] <-> H2O [endoplasmic reticulum membrane] | several | - | - | -
1-phosphatidyl-1D-myo-inositol 4,5-bisphosphate (1-18:0, 2-18:1) transport, nucleus-cytoplasm | 1-phosphatidyl-1D-myo-inositol 4,5-bisphosphate (1-18:0, 2-18:1) [nucleus] <-> 1-phosphatidyl-1D-myo-inositol 4,5-bisphosphate (1-18:0, 2-18:1) [cytoplasm] | several | - | - | -
1-phosphatidyl-1D-myo-inositol 4,5-bisphosphate (1-18:0, 2-18:1) transport, cell envelope-cytoplasm | 1-phosphatidyl-1D-myo-inositol 4,5-bisphosphate (1-18:0, 2-18:1) [cell envelope] <-> 1-phosphatidyl-1D-myo-inositol 4,5-bisphosphate (1-18:0, 2-18:1) [cytoplasm] | several | - | - | -
1-phosphatidyl-1D-myo-inositol 4,5-bisphosphate (1-18:0, 2-16:1) transport, nucleus-cytoplasm | 1-phosphatidyl-1D-myo-inositol 4,5-bisphosphate (1-18:0, 2-16:1) [nucleus] <-> 1-phosphatidyl-1D-myo-inositol 4,5-bisphosphate (1-18:0, 2-16:1) [cytoplasm] | several | - | - | -
1-phosphatidyl-1D-myo-inositol 4,5-bisphosphate (1-18:0, 2-16:1) transport, cell envelope-cytoplasm | 1-phosphatidyl-1D-myo-inositol 4,5-bisphosphate (1-18:0, 2-16:1) [cell envelope] <-> 1-phosphatidyl-1D-myo-inositol 4,5-bisphosphate (1-18:0, 2-16:1) [cytoplasm] | several | - | - | -
1-phosphatidyl-1D-myo-inositol 4,5-bisphosphate (1-16:1, 2-18:1) transport, nucleus-cytoplasm | 1-phosphatidyl-1D-myo-inositol 4,5-bisphosphate (1-16:1, 2-18:1) [nucleus] <-> 1-phosphatidyl-1D-myo-inositol 4,5-bisphosphate (1-16:1, 2-18:1) [cytoplasm] | several | - | - | -
1-phosphatidyl-1D-myo-inositol 4,5-bisphosphate (1-16:1, 2-18:1) transport, cell envelope-cytoplasm | 1-phosphatidyl-1D-myo-inositol 4,5-bisphosphate (1-16:1, 2-18:1) [cell envelope] <-> 1-phosphatidyl-1D-myo-inositol 4,5-bisphosphate (1-16:1, 2-18:1) [cytoplasm] | several | - | - | -
1-phosphatidyl-1D-myo-inositol 4,5-bisphosphate (1-16:0, 2-18:1) transport, nucleus-cytoplasm | 1-phosphatidyl-1D-myo-inositol 4,5-bisphosphate (1-16:0, 2-18:1) [nucleus] <-> 1-phosphatidyl-1D-myo-inositol 4,5-bisphosphate (1-16:0, 2-18:1) [cytoplasm] | several | - | - | -
1-phosphatidyl-1D-myo-inositol 4,5-bisphosphate (1-16:0, 2-18:1) transport, cell envelope-cytoplasm | 1-phosphatidyl-1D-myo-inositol 4,5-bisphosphate (1-16:0, 2-18:1) [cell envelope] <-> 1-phosphatidyl-1D-myo-inositol 4,5-bisphosphate (1-16:0, 2-18:1) [cytoplasm] | several | - | - | -
1-phosphatidyl-1D-myo-inositol 4,5-bisphosphate (1-16:1, 2-16:1) transport, nucleus-cytoplasm | 1-phosphatidyl-1D-myo-inositol 4,5-bisphosphate (1-16:1, 2-16:1) [nucleus] <-> 1-phosphatidyl-1D-myo-inositol 4,5-bisphosphate (1-16:1, 2-16:1) [cytoplasm] | several | - | - | -
1-phosphatidyl-1D-myo-inositol 4,5-bisphosphate (1-16:1, 2-16:1) transport, cell envelope-cytoplasm | 1-phosphatidyl-1D-myo-inositol 4,5-bisphosphate (1-16:1, 2-16:1) [cell envelope] <-> 1-phosphatidyl-1D-myo-inositol 4,5-bisphosphate (1-16:1, 2-16:1) [cytoplasm] | several | - | - | -
1-phosphatidyl-1D-myo-inositol 4,5-bisphosphate (1-16:0, 2-16:1) transport, nucleus-cytoplasm | 1-phosphatidyl-1D-myo-inositol 4,5-bisphosphate (1-16:0, 2-16:1) [nucleus] <-> 1-phosphatidyl-1D-myo-inositol 4,5-bisphosphate (1-16:0, 2-16:1) [cytoplasm] | several | - | - | -
1-phosphatidyl-1D-myo-inositol 4,5-bisphosphate (1-16:0, 2-16:1) transport, cell envelope-cytoplasm | 1-phosphatidyl-1D-myo-inositol 4,5-bisphosphate (1-16:0, 2-16:1) [cell envelope] <-> 1-phosphatidyl-1D-myo-inositol 4,5-bisphosphate (1-16:0, 2-16:1) [cytoplasm] | several | - | - | -
coenzyme A transport | coenzyme A [peroxisome] <-> coenzyme A [cytoplasm] | several | - | - | -
phosphatidylethanolamine (1-18:0, 2-18:1) transport, vacuolar membrane-ER membrane | phosphatidylethanolamine (1-18:0, 2-18:1) [vacuolar membrane] <-> phosphatidylethanolamine (1-18:0, 2-18:1) [endoplasmic reticulum membrane] | several | - | - | -
phosphatidylethanolamine (1-18:0, 2-18:1) transport, mitochondrial membrane-ER membrane | phosphatidylethanolamine (1-18:0, 2-18:1) [mitochondrial membrane] <-> phosphatidylethanolamine (1-18:0, 2-18:1) [endoplasmic reticulum membrane] | several | - | - | -
phosphatidylethanolamine (1-18:0, 2-18:1) transport, ER membrane-cell envelope | phosphatidylethanolamine (1-18:0, 2-18:1) [endoplasmic reticulum membrane] <-> phosphatidylethanolamine (1-18:0, 2-18:1) [cell envelope] | several | - | - | -
phosphatidylethanolamine (1-18:0, 2-18:1) transport, ER membrane-lipid particle | phosphatidylethanolamine (1-18:0, 2-18:1) [endoplasmic reticulum membrane] <-> phosphatidylethanolamine (1-18:0, 2-18:1) [lipid particle] | several | - | - | -
phosphatidylethanolamine (1-18:0, 2-18:1) transport, Golgi membrane-ER membrane | phosphatidylethanolamine (1-18:0, 2-18:1) [Golgi membrane] <-> phosphatidylethanolamine (1-18:0, 2-18:1) [endoplasmic reticulum membrane] | several | - | - | -
phosphatidylethanolamine (1-16:1, 2-18:1) transport, vacuolar membrane-ER membrane | phosphatidylethanolamine (1-16:1, 2-18:1) [vacuolar membrane] <-> phosphatidylethanolamine (1-16:1, 2-18:1) [endoplasmic reticulum membrane] | several | - | - | -
phosphatidylethanolamine (1-16:1, 2-18:1) transport, mitochondrial membrane-ER membrane | phosphatidylethanolamine (1-16:1, 2-18:1) [mitochondrial membrane] <-> phosphatidylethanolamine (1-16:1, 2-18:1) [endoplasmic reticulum membrane] | several | - | - | -
phosphatidylethanolamine (1-16:1, 2-18:1) transport, ER membrane-cell envelope | phosphatidylethanolamine (1-16:1, 2-18:1) [endoplasmic reticulum membrane] <-> phosphatidylethanolamine (1-16:1, 2-18:1) [cell envelope] | several | - | - | -
phosphatidylethanolamine (1-16:1, 2-18:1) transport, ER membrane-lipid particle | phosphatidylethanolamine (1-16:1, 2-18:1) [endoplasmic reticulum membrane] <-> phosphatidylethanolamine (1-16:1, 2-18:1) [lipid particle] | several | - | - | -
phosphatidylethanolamine (1-16:1, 2-18:1) transport, Golgi membrane-ER membrane | phosphatidylethanolamine (1-16:1, 2-18:1) [Golgi membrane] <-> phosphatidylethanolamine (1-16:1, 2-18:1) [endoplasmic reticulum membrane] | several | - | - | -
phosphatidyl-L-serine (1-18:0, 2-18:1) transport, ER membrane-vacuolar membrane | phosphatidyl-L-serine (1-18:0, 2-18:1) [endoplasmic reticulum membrane] <-> phosphatidyl-L-serine (1-18:0, 2-18:1) [vacuolar membrane] | several | - | - | -
phosphatidyl-L-serine (1-16:1, 2-18:1) transport, ER membrane-vacuolar membrane | phosphatidyl-L-serine (1-16:1, 2-18:1) [endoplasmic reticulum membrane] <-> phosphatidyl-L-serine (1-16:1, 2-18:1) [vacuolar membrane] | several | - | - | -
phosphatidylethanolamine (1-16:0, 2-16:1) transport, vacuolar membrane-ER membrane | phosphatidylethanolamine (1-16:0, 2-16:1) [vacuolar membrane] <-> phosphatidylethanolamine (1-16:0, 2-16:1) [endoplasmic reticulum membrane] | several | - | - | -
phosphatidylethanolamine (1-16:0, 2-16:1) transport, ER membrane-lipid particle | phosphatidylethanolamine (1-16:0, 2-16:1) [endoplasmic reticulum membrane] <-> phosphatidylethanolamine (1-16:0, 2-16:1) [lipid particle] | several | - | - | -
phosphatidylethanolamine (1-16:0, 2-16:1) transport, ER membrane-cell envelope | phosphatidylethanolamine (1-16:0, 2-16:1) [endoplasmic reticulum membrane] <-> phosphatidylethanolamine (1-16:0, 2-16:1) [cell envelope] | several | - | - | -
phosphatidylethanolamine (1-16:0, 2-16:1) transport, mitochondrial membrane-ER membrane | phosphatidylethanolamine (1-16:0, 2-16:1) [mitochondrial membrane] <-> phosphatidylethanolamine (1-16:0, 2-16:1) [endoplasmic reticulum membrane] | several | - | - | -
phosphatidylethanolamine (1-16:0, 2-16:1) transport, Golgi membrane-ER membrane | phosphatidylethanolamine (1-16:0, 2-16:1) [Golgi membrane] <-> phosphatidylethanolamine (1-16:0, 2-16:1) [endoplasmic reticulum membrane] | several | - | - | -
phosphatidyl-L-serine (1-18:1, 2-18:1) transport, ER membrane-vacuolar membrane | phosphatidyl-L-serine (1-18:1, 2-18:1) [endoplasmic reticulum membrane] <-> phosphatidyl-L-serine (1-18:1, 2-18:1) [vacuolar membrane] | several | - | - | -
phosphatidylethanolamine (1-18:0, 2-16:1) transport, vacuolar membrane-ER membrane | phosphatidylethanolamine (1-18:0, 2-16:1) [vacuolar membrane] <-> phosphatidylethanolamine (1-18:0, 2-16:1) [endoplasmic reticulum membrane] | several | - | - | -
phosphatidylethanolamine (1-18:0, 2-16:1) transport, ER membrane-cell envelope | phosphatidylethanolamine (1-18:0, 2-16:1) [endoplasmic reticulum membrane] <-> phosphatidylethanolamine (1-18:0, 2-16:1) [cell envelope] | several | - | - | -
phosphatidylethanolamine (1-18:0, 2-16:1) transport, ER membrane-lipid particle | phosphatidylethanolamine (1-18:0, 2-16:1) [endoplasmic reticulum membrane] <-> phosphatidylethanolamine (1-18:0, 2-16:1) [lipid particle] | several | - | - | -
phosphatidylethanolamine (1-18:0, 2-16:1) transport, mitochondrial membrane-ER membrane | phosphatidylethanolamine (1-18:0, 2-16:1) [mitochondrial membrane] <-> phosphatidylethanolamine (1-18:0, 2-16:1) [endoplasmic reticulum membrane] | several | - | - | -
phosphatidylethanolamine (1-18:0, 2-16:1) transport, Golgi membrane-ER membrane | phosphatidylethanolamine (1-18:0, 2-16:1) [Golgi membrane] <-> phosphatidylethanolamine (1-18:0, 2-16:1) [endoplasmic reticulum membrane] | several | - | - | -
phosphatidylethanolamine (1-16:1, 2-16:1) transport, vacuolar membrane-ER membrane | phosphatidylethanolamine (1-16:1, 2-16:1) [vacuolar membrane] <-> phosphatidylethanolamine (1-16:1, 2-16:1) [endoplasmic reticulum membrane] | several | - | - | -
phosphatidylethanolamine (1-16:1, 2-16:1) transport, ER membrane-cell envelope | phosphatidylethanolamine (1-16:1, 2-16:1) [endoplasmic reticulum membrane] <-> phosphatidylethanolamine (1-16:1, 2-16:1) [cell envelope] | several | - | - | -
phosphatidylethanolamine (1-16:1, 2-16:1) transport, ER membrane-lipid particle | phosphatidylethanolamine (1-16:1, 2-16:1) [endoplasmic reticulum membrane] <-> phosphatidylethanolamine (1-16:1, 2-16:1) [lipid particle] | several | - | - | -
phosphatidylethanolamine (1-16:1, 2-16:1) transport, mitochondrial membrane-ER membrane | phosphatidylethanolamine (1-16:1, 2-16:1) [mitochondrial membrane] <-> phosphatidylethanolamine (1-16:1, 2-16:1) [endoplasmic reticulum membrane] | several | - | - | -
phosphatidylethanolamine (1-16:1, 2-16:1) transport, Golgi membrane-ER membrane | phosphatidylethanolamine (1-16:1, 2-16:1) [Golgi membrane] <-> phosphatidylethanolamine (1-16:1, 2-16:1) [endoplasmic reticulum membrane] | several | - | - | -
phosphatidylethanolamine (1-16:0, 2-18:1) transport, vacuolar membrane-ER membrane | phosphatidylethanolamine (1-16:0, 2-18:1) [vacuolar membrane] <-> phosphatidylethanolamine (1-16:0, 2-18:1) [endoplasmic reticulum membrane] | several | - | - | -
phosphatidylethanolamine (1-16:0, 2-18:1) transport, ER membrane-cell envelope | phosphatidylethanolamine (1-16:0, 2-18:1) [endoplasmic reticulum membrane] <-> phosphatidylethanolamine (1-16:0, 2-18:1) [cell envelope] | several | - | - | -
phosphatidylethanolamine (1-16:0, 2-18:1) transport, ER membrane-lipid particle | phosphatidylethanolamine (1-16:0, 2-18:1) [endoplasmic reticulum membrane] <-> phosphatidylethanolamine (1-16:0, 2-18:1) [lipid particle] | several | - | - | -
phosphatidylethanolamine (1-16:0, 2-18:1) transport, mitochondrial membrane-ER membrane | phosphatidylethanolamine (1-16:0, 2-18:1) [mitochondrial membrane] <-> phosphatidylethanolamine (1-16:0, 2-18:1) [endoplasmic reticulum membrane] | several | - | - | -
phosphatidylethanolamine (1-16:0, 2-18:1) transport, Golgi membrane-ER membrane | phosphatidylethanolamine (1-16:0, 2-18:1) [Golgi membrane] <-> phosphatidylethanolamine (1-16:0, 2-18:1) [endoplasmic reticulum membrane] | several | - | - | -
phosphatidylethanolamine (1-18:1, 2-16:1) transport, vacuolar membrane-ER membrane | phosphatidylethanolamine (1-18:1, 2-16:1) [vacuolar membrane] <-> phosphatidylethanolamine (1-18:1, 2-16:1) [endoplasmic reticulum membrane] | several | - | - | -
phosphatidylethanolamine (1-18:1, 2-16:1) transport, ER membrane-cell envelope | phosphatidylethanolamine (1-18:1, 2-16:1) [endoplasmic reticulum membrane] <-> phosphatidylethanolamine (1-18:1, 2-16:1) [cell envelope] | several | - | - | -
phosphatidylethanolamine (1-18:1, 2-16:1) transport, ER membrane-lipid particle | phosphatidylethanolamine (1-18:1, 2-16:1) [endoplasmic reticulum membrane] <-> phosphatidylethanolamine (1-18:1, 2-16:1) [lipid particle] | several | - | - | -
phosphatidylethanolamine (1-18:1, 2-16:1) transport, mitochondrial membrane-ER membrane | phosphatidylethanolamine (1-18:1, 2-16:1) [mitochondrial membrane] <-> phosphatidylethanolamine (1-18:1, 2-16:1) [endoplasmic reticulum membrane] | several | - | - | -
phosphatidylethanolamine (1-18:1, 2-16:1) transport, Golgi membrane-ER membrane | phosphatidylethanolamine (1-18:1, 2-16:1) [Golgi membrane] <-> phosphatidylethanolamine (1-18:1, 2-16:1) [endoplasmic reticulum membrane] | several | - | - | -
panthetheine 4'-phosphate transport | pantetheine 4'-phosphate [cytoplasm] <-> pantetheine 4'-phosphate [mitochondrion] | several | - | - | -
TAG (1-18:0, 2-18:1, 3-18:0) transport, ER membrane-lipid particle | triglyceride (1-18:0, 2-18:1, 3-18:0) [endoplasmic reticulum membrane] <-> triglyceride (1-18:0, 2-18:1, 3-18:0) [lipid particle] | several | - | - | -
iron (II) transport | iron [extracellular] -> iron [cytoplasm] | several | - | FET4 | -
iron (II) transport | iron [cytoplasm] -> iron [mitochondrion] | several | - | - | -
glycero-3-phosphocholine transport | sn-glycero-3-phosphocholine [extracellular] <-> sn-glycero-3-phosphocholine [cytoplasm] | several | - | GIT1 | -
sn-glycero-3-phosphocholine transport, cell envelope-cytoplasm | sn-glycero-3-phosphocholine [cell envelope] <-> sn-glycero-3-phosphocholine [cytoplasm] | several | - | - | -
sn-glycero-3-phosphocholine transport, ER membrane-cytoplasm | sn-glycero-3-phosphocholine [endoplasmic reticulum membrane] <-> sn-glycero-3-phosphocholine [cytoplasm] | several | - | - | -
glycine transport | L-glycine [extracellular] + H+ [extracellular] <-> H+ [cytoplasm] + L-glycine [cytoplasm] | several | - | GAP1 or DIP5 or PUT4 or TAT2 or AGP1 | -
glycine transport | L-glycine [cytoplasm] -> L-glycine [mitochondrion] | several | - | - | -
glycogen vacuolar 'transport' via autophagy | glycogen [cytoplasm] -> glycogen [vacuole] | several | - | - | -
GTP/GDP translocase | GDP [mitochondrion] + H+ [cytoplasm] + GTP [cytoplasm] -> GTP [mitochondrion] + H+ [mitochondrion] + GDP [cytoplasm] | several | - | GGC1 | -
guanine transport | H+ [extracellular] + guanine [extracellular] <-> guanine [cytoplasm] + H+ [cytoplasm] | several | - | TPN1 | -
guanine transport | guanine [cytoplasm] <-> guanine [mitochondrion] | several | - | - | -
inositol transport | myo-inositol [extracellular] + H+ [extracellular] -> myo-inositol [cytoplasm] + H+ [cytoplasm] | several | - | ITR1 or ITR2 | -
myo-inositol transport, cytoplasm-ER membrane | myo-inositol [cytoplasm] <-> myo-inositol [endoplasmic reticulum membrane] | several | - | - | -
4-hydroxy-2-oxoglutarate transport | 4-hydroxy-2-oxoglutarate [cytoplasm] <-> 4-hydroxy-2-oxoglutarate [mitochondrion] | several | - | - | -
3-methylbutanal transport | 3-methylbutanal [cytoplasm] <-> 3-methylbutanal [mitochondrion] | several | - | - | -
3-octaprenyl-4-hydroxybenzoate transport | 3-hexaprenyl-4-hydroxybenzoic acid [cytoplasm] <-> 3-hexaprenyl-4-hydroxybenzoic acid [mitochondrion] | several | - | - | -
myristate (n-C14:0) transport | myristate [extracellular] <-> myristate [cytoplasm] | several | - | - | -
fatty acid transport | myristate [cytoplasm] <-> myristate [peroxisome] | several | - | - | -
myristate transport, cytoplasm-ER membrane | myristate [cytoplasm] <-> myristate [endoplasmic reticulum membrane] | several | - | - | -
myristate transport, ER membrane-lipid particle | myristate [endoplasmic reticulum membrane] <-> myristate [lipid particle] | several | - | - | -
L-sorbose transport | L-sorbose [extracellular] <-> L-sorbose [cytoplasm] | several | - | - | -
phosphatidylcholine (1-18:1, 2-18:1) transport, ER membrane-lipid particle | phosphatidylcholine (1-18:1, 2-18:1) [endoplasmic reticulum membrane] <-> phosphatidylcholine (1-18:1, 2-18:1) [lipid particle] | several | - | - | -
phosphatidylcholine (1-18:1, 2-16:1) transport, ER membrane-lipid particle | phosphatidylcholine (1-18:1, 2-16:1) [endoplasmic reticulum membrane] <-> phosphatidylcholine (1-18:1, 2-16:1) [lipid particle] | several | - | - | -
phosphatidylcholine (1-16:0, 2-18:1) transport, ER membrane-lipid particle | phosphatidylcholine (1-16:0, 2-18:1) [endoplasmic reticulum membrane] <-> phosphatidylcholine (1-16:0, 2-18:1) [lipid particle] | several | - | - | -
phosphatidylcholine (1-16:1, 2-18:1) transport, ER membrane-lipid particle | phosphatidylcholine (1-16:1, 2-18:1) [endoplasmic reticulum membrane] <-> phosphatidylcholine (1-16:1, 2-18:1) [lipid particle] | several | - | - | -
phosphatidylcholine (1-18:0, 2-18:1) transport, ER membrane-lipid particle | phosphatidylcholine (1-18:0, 2-18:1) [endoplasmic reticulum membrane] <-> phosphatidylcholine (1-18:0, 2-18:1) [lipid particle] | several | - | - | -
zymosteryl oleate transport, ER membrane-lipid particle | zymosteryl oleate [endoplasmic reticulum membrane] <-> zymosteryl oleate [lipid particle] | several | - | - | -
phosphatidylcholine (1-16:0, 2-16:1) transport, ER membrane-lipid particle | phosphatidylcholine (1-16:0, 2-16:1) [endoplasmic reticulum membrane] <-> phosphatidylcholine (1-16:0, 2-16:1) [lipid particle] | several | - | - | -
phosphatidylcholine (1-16:1, 2-16:1) transport, ER membrane-lipid particle | phosphatidylcholine (1-16:1, 2-16:1) [endoplasmic reticulum membrane] <-> phosphatidylcholine (1-16:1, 2-16:1) [lipid particle] | several | - | - | -
phosphatidylcholine (1-18:0, 2-16:1) transport, ER membrane-lipid particle | phosphatidylcholine (1-18:0, 2-16:1) [endoplasmic reticulum membrane] <-> phosphatidylcholine (1-18:0, 2-16:1) [lipid particle] | several | - | - | -
3-methyl-oxopentanoate trasport | (S)-3-methyl-2-oxopentanoate [extracellular] <-> (S)-3-methyl-2-oxopentanoate [cytoplasm] | several | - | - | -
3-methyl-2-oxopentanoate transport | (S)-3-methyl-2-oxopentanoate [cytoplasm] <-> (S)-3-methyl-2-oxopentanoate [mitochondrion] | several | - | - | -
3-carboxy-4-methyl-2-oxopentanoate transport | (2S)-2-isopropyl-3-oxosuccinate [cytoplasm] <-> (2S)-2-isopropyl-3-oxosuccinate [mitochondrion] | several | - | - | -
2-phenylethanol transport | 2-phenylethanol [extracellular] <-> 2-phenylethanol [cytoplasm] | several | - | - | -
2-phenylethanol transport | 2-phenylethanol [mitochondrion] <-> 2-phenylethanol [cytoplasm] | several | - | - | -
PRPP transport | PRPP [cytoplasm] <-> PRPP [mitochondrion] | several | - | - | -
protoporphyrinogen IX transport | protoporphyrinogen [cytoplasm] <-> protoporphyrinogen [mitochondrion] | several | - | - | -
H+ diffusion | H+ [cytoplasm] <-> H+ [Golgi] | several | - | - | -
H+ diffusion | H+ [cytoplasm] <-> H+ [lipid particle] | several | - | - | -
H+ diffusion | H+ [extracellular] <-> H+ [cytoplasm] | several | - | - | -
H+ diffusion | H+ [cytoplasm] <-> H+ [endoplasmic reticulum] | several | - | - | -
guanosine transport | guanosine [extracellular] -> guanosine [cytoplasm] | several | - | - | -
guanosine transport | guanosine [cytoplasm] -> guanosine [mitochondrion] | several | - | - | -
palmitate transport, cell envelope-cytoplasm | palmitate [cell envelope] <-> palmitate [cytoplasm] | several | - | - | -
fatty acid transport | palmitate [cytoplasm] <-> palmitate [peroxisome] | several | - | - | -
palmitate transport, cytoplasm-ER membrane | palmitate [cytoplasm] <-> palmitate [endoplasmic reticulum membrane] | several | - | - | -
hexadecanoate (n-C16:0) transport | palmitate [extracellular] <-> palmitate [cytoplasm] | several | - | - | -
palmitate transport, mitochondrial membrane-cytoplasm | palmitate [mitochondrial membrane] <-> palmitate [cytoplasm] | several | - | - | -
hexadecanoate (n-C16:0) transport, cytoplasm-lipid particle | palmitate [cytoplasm] <-> palmitate [lipid particle] | several | - | - | -
hexacosanoyl-CoA transport, lipid particle-cytoplasm | hexacosanoyl-CoA [lipid particle] <-> hexacosanoyl-CoA [cytoplasm] | several | - | - | -
hexacosanoyl-CoA transport, cytoplasm-ER membrane | hexacosanoyl-CoA [cytoplasm] <-> hexacosanoyl-CoA [endoplasmic reticulum membrane] | several | - | - | -
hexacosanoyl-CoA transport | hexacosanoyl-CoA [cytoplasm] <-> hexacosanoyl-CoA [endoplasmic reticulum] | several | - | - | -
hexacosanoyl-CoA transport, cell envelope-cytoplasm | hexacosanoyl-CoA [cell envelope] <-> hexacosanoyl-CoA [cytoplasm] | several | - | - | -
fatty acyl-CoA transport via ABC system (C26:0) | hexacosanoyl-CoA [cytoplasm] + H2O [cytoplasm] + ATP [cytoplasm] -> ADP [cytoplasm] + hexacosanoyl-CoA [peroxisome] + H+ [cytoplasm] + phosphate [cytoplasm] | several | - | PXA2 and PXA1 | -
ATP transport, cytoplasm-cell envelope | ATP [cytoplasm] <-> ATP [cell envelope] | several | - | - | -
ADP transport, cytoplasm-cell envelope | ADP [cytoplasm] <-> ADP [cell envelope] | several | - | - | -
H+ transport, cytoplasm-cell envelope | H+ [cytoplasm] <-> H+ [cell envelope] | several | - | - | -
H2O transport, cytoplasm-cell envelope | H2O [cytoplasm] <-> H2O [cell envelope] | several | - | - | -
phosphate transport, cytoplasm-cell envelope | phosphate [cytoplasm] <-> phosphate [cell envelope] | several | - | - | -
1-(sn-glycero-3-phospho)-1D-myo-inositol transport, cell envelope-cytoplasm | 1-(sn-glycero-3-phospho)-1D-myo-inositol [cell envelope] <-> 1-(sn-glycero-3-phospho)-1D-myo-inositol [cytoplasm] | several | - | - | -
glycero-3-phospho-1-inositol transport | 1-(sn-glycero-3-phospho)-1D-myo-inositol [extracellular] <-> 1-(sn-glycero-3-phospho)-1D-myo-inositol [cytoplasm] | several | - | GIT1 | -
TAG (1-16:0, 2-16:1, 3-16:1) transport, ER membrane-lipid particle | triglyceride (1-16:0, 2-16:1, 3-16:1) [endoplasmic reticulum membrane] <-> triglyceride (1-16:0, 2-16:1, 3-16:1) [lipid particle] | several | - | - | -
malonyl-CoA transport, cytoplasm-ER membrane | malonyl-CoA [cytoplasm] <-> malonyl-CoA [endoplasmic reticulum membrane] | several | - | - | -
oleoyl-CoA transport, cytoplasm-ER membrane | oleoyl-CoA [cytoplasm] <-> oleoyl-CoA [endoplasmic reticulum membrane] | several | - | - | -
palmitoleoyl-CoA transport, cytoplasm-ER membrane | palmitoleoyl-CoA [cytoplasm] <-> palmitoleoyl-CoA [endoplasmic reticulum membrane] | several | - | - | -
stearoyl-CoA transport, cytoplasm-ER membrane | stearoyl-CoA [cytoplasm] <-> stearoyl-CoA [endoplasmic reticulum membrane] | several | - | - | -
phosphatidylcholine transport, ER membrane-cytoplasm | phosphatidylcholine [endoplasmic reticulum membrane] <-> phosphatidylcholine [cytoplasm] | several | - | - | -
1-phosphatidyl-1D-myo-inositol 3-phosphate (1-18:1, 2-16:1) transport, vacuolar membrane-ER membrane | 1-phosphatidyl-1D-myo-inositol 3-phosphate (1-18:1, 2-16:1) [vacuolar membrane] <-> 1-phosphatidyl-1D-myo-inositol 3-phosphate (1-18:1, 2-16:1) [endoplasmic reticulum membrane] | several | - | - | -
1-phosphatidyl-1D-myo-inositol 3-phosphate (1-16:0, 2-18:1) transport, vacuolar membrane-ER membrane | 1-phosphatidyl-1D-myo-inositol 3-phosphate (1-16:0, 2-18:1) [vacuolar membrane] <-> 1-phosphatidyl-1D-myo-inositol 3-phosphate (1-16:0, 2-18:1) [endoplasmic reticulum membrane] | several | - | - | -
1-phosphatidyl-1D-myo-inositol 3-phosphate (1-16:1, 2-18:1) transport, vacuolar membrane-ER membrane | 1-phosphatidyl-1D-myo-inositol 3-phosphate (1-16:1, 2-18:1) [vacuolar membrane] <-> 1-phosphatidyl-1D-myo-inositol 3-phosphate (1-16:1, 2-18:1) [endoplasmic reticulum membrane] | several | - | - | -
1-phosphatidyl-1D-myo-inositol 3-phosphate (1-18:0, 2-18:1) transport, vacuolar membrane-ER membrane | 1-phosphatidyl-1D-myo-inositol 3-phosphate (1-18:0, 2-18:1) [vacuolar membrane] <-> 1-phosphatidyl-1D-myo-inositol 3-phosphate (1-18:0, 2-18:1) [endoplasmic reticulum membrane] | several | - | - | -
phosphatidylethanolamine (1-18:1, 2-18:1) transport, vacuolar membrane-ER membrane | phosphatidylethanolamine (1-18:1, 2-18:1) [vacuolar membrane] <-> phosphatidylethanolamine (1-18:1, 2-18:1) [endoplasmic reticulum membrane] | several | - | - | -
phosphatidylethanolamine (1-18:1, 2-18:1) transport, mitochondrial membrane-ER membrane | phosphatidylethanolamine (1-18:1, 2-18:1) [mitochondrial membrane] <-> phosphatidylethanolamine (1-18:1, 2-18:1) [endoplasmic reticulum membrane] | several | - | - | -
phosphatidylethanolamine (1-18:1, 2-18:1) transport, ER membrane-cell envelope | phosphatidylethanolamine (1-18:1, 2-18:1) [endoplasmic reticulum membrane] <-> phosphatidylethanolamine (1-18:1, 2-18:1) [cell envelope] | several | - | - | -
phosphatidylethanolamine (1-18:1, 2-18:1) transport, ER membrane-lipid particle | phosphatidylethanolamine (1-18:1, 2-18:1) [endoplasmic reticulum membrane] <-> phosphatidylethanolamine (1-18:1, 2-18:1) [lipid particle] | several | - | - | -
phosphatidylethanolamine (1-18:1, 2-18:1) transport, Golgi membrane-ER membrane | phosphatidylethanolamine (1-18:1, 2-18:1) [Golgi membrane] <-> phosphatidylethanolamine (1-18:1, 2-18:1) [endoplasmic reticulum membrane] | several | - | - | -
1-phosphatidyl-1D-myo-inositol 3-phosphate (1-16:0, 2-16:1) transport, vacuolar membrane-ER membrane | 1-phosphatidyl-1D-myo-inositol 3-phosphate (1-16:0, 2-16:1) [vacuolar membrane] <-> 1-phosphatidyl-1D-myo-inositol 3-phosphate (1-16:0, 2-16:1) [endoplasmic reticulum membrane] | several | - | - | -
1-phosphatidyl-1D-myo-inositol 3-phosphate (1-16:1, 2-16:1) transport, vacuolar membrane-ER membrane | 1-phosphatidyl-1D-myo-inositol 3-phosphate (1-16:1, 2-16:1) [vacuolar membrane] <-> 1-phosphatidyl-1D-myo-inositol 3-phosphate (1-16:1, 2-16:1) [endoplasmic reticulum membrane] | several | - | - | -
1-phosphatidyl-1D-myo-inositol 3-phosphate (1-18:0, 2-16:1) transport, vacuolar membrane-ER membrane | 1-phosphatidyl-1D-myo-inositol 3-phosphate (1-18:0, 2-16:1) [vacuolar membrane] <-> 1-phosphatidyl-1D-myo-inositol 3-phosphate (1-18:0, 2-16:1) [endoplasmic reticulum membrane] | several | - | - | -
1-phosphatidyl-1D-myo-inositol 3-phosphate (1-18:1, 2-18:1) transport, vacuolar membrane-ER membrane | 1-phosphatidyl-1D-myo-inositol 3-phosphate (1-18:1, 2-18:1) [vacuolar membrane] <-> 1-phosphatidyl-1D-myo-inositol 3-phosphate (1-18:1, 2-18:1) [endoplasmic reticulum membrane] | several | - | - | -
dCDP transport | dCDP [cytoplasm] <-> dCDP [nucleus] | several | - | - | -
dolichyl-phosphate D-mannosyltransferase | GDP-alpha-D-mannose [cytoplasm] + dolichyl phosphate [cytoplasm] -> GDP [cytoplasm] + dolichyl D-mannosyl phosphate [endoplasmic reticulum] | several | - | DPM1 | -
S-methylmethionine permease | S-methyl-L-methionine [extracellular] + H+ [extracellular] -> H+ [cytoplasm] + S-methyl-L-methionine [cytoplasm] | several | - | MMP1 | -
1-phosphatidyl-1D-myo-inositol 4,5-bisphosphate (1-18:1, 2-18:1) transport, nucleus-cytoplasm | 1-phosphatidyl-1D-myo-inositol 4,5-bisphosphate (1-18:1, 2-18:1) [nucleus] <-> 1-phosphatidyl-1D-myo-inositol 4,5-bisphosphate (1-18:1, 2-18:1) [cytoplasm] | several | - | - | -
1-phosphatidyl-1D-myo-inositol 4,5-bisphosphate (1-18:1, 2-18:1) transport, cell envelope-cytoplasm | 1-phosphatidyl-1D-myo-inositol 4,5-bisphosphate (1-18:1, 2-18:1) [cell envelope] <-> 1-phosphatidyl-1D-myo-inositol 4,5-bisphosphate (1-18:1, 2-18:1) [cytoplasm] | several | - | - | -
1-phosphatidyl-1D-myo-inositol 4,5-bisphosphate (1-18:1, 2-16:1) transport, nucleus-cytoplasm | 1-phosphatidyl-1D-myo-inositol 4,5-bisphosphate (1-18:1, 2-16:1) [nucleus] <-> 1-phosphatidyl-1D-myo-inositol 4,5-bisphosphate (1-18:1, 2-16:1) [cytoplasm] | several | - | - | -
1-phosphatidyl-1D-myo-inositol 4,5-bisphosphate (1-18:1, 2-16:1) transport, cell envelope-cytoplasm | 1-phosphatidyl-1D-myo-inositol 4,5-bisphosphate (1-18:1, 2-16:1) [cell envelope] <-> 1-phosphatidyl-1D-myo-inositol 4,5-bisphosphate (1-18:1, 2-16:1) [cytoplasm] | several | - | - | -
glutathione transport | glutathione [extracellular] -> glutathione [cytoplasm] | several | - | OPT1 | -
reduced glutathione via ABC system | glutathione [cytoplasm] + H2O [cytoplasm] + ATP [cytoplasm] -> ADP [cytoplasm] + phosphate [cytoplasm] + glutathione [vacuole] + H+ [cytoplasm] | several | - | YCF1 | -
glutathione transport | glutathione [cytoplasm] <-> glutathione [vacuole] | several | - | BPT1 or YCF1 | -
glucose transport | D-glucose [extracellular] -> D-glucose [cytoplasm] | several | - | HXT15 or HXT7 or HXT6 or HXT3 or STL1 or HXT13 or HXT10 or HXT4 or HXT1 or HXT5 or HXT8 or HXT9 or HXT16 or GAL2 or HXT2 or HXT17 or HXT11 or MPH2 or MPH3 | -
glucose transport, vacuolar | D-glucose [cytoplasm] <-> D-glucose [vacuole] | several | - | - | -
GDP-mannose antiport | GDP-alpha-D-mannose [cytoplasm] + GMP [Golgi] -> GMP [cytoplasm] + GDP-alpha-D-mannose [Golgi] | several | - | VRG4 | -
GDP-alpha-D-mannose transport | GDP-alpha-D-mannose [cytoplasm] <-> GDP-alpha-D-mannose [Golgi] | several | - | - | -
fecosterol transport | fecosterol [cell envelope] <-> fecosterol [cytoplasm] | several | - | AUS1 or PDR11 | -
fecosterol transport | fecosterol [extracellular] <-> fecosterol [cytoplasm] | several | - | AUS1 or PDR11 | -
fecosterol transport, cytoplasm-ER membrane | fecosterol [cytoplasm] <-> fecosterol [endoplasmic reticulum membrane] | several | - | - | -
fecosterol transport, ER membrane-lipid particle | fecosterol [endoplasmic reticulum membrane] <-> fecosterol [lipid particle] | several | - | - | -
1-phosphatidyl-1D-myo-inositol 4-phosphate (1-18:1, 2-18:1) transport, cell envelope-cytoplasm | 1-phosphatidyl-1D-myo-inositol 4-phosphate (1-18:1, 2-18:1) [cell envelope] <-> 1-phosphatidyl-1D-myo-inositol 4-phosphate (1-18:1, 2-18:1) [cytoplasm] | several | - | - | -